AGORA2 Pediococcus acidilactici D3: Transport, extracellular
Organism: Pediococcus acidilactici D3
141 reactions and 103 genes.
Reactions are grouped by the subsystem they have in other AGORA2 strains.

1. 1,2 diacylglycerol transport (extracellular to cytoplasm, n-C18:0) (12DGR180ti)
   1,2-Diacyl-sn-glycerol (dioctadecanoyl, n-C18:0) [extracellular] => 1,2-Diacyl-sn-glycerol (dioctadecanoyl, n-C18:0) [cytoplasm]

2. 4-aminobenzoic acid transport via proton symport (4ABZt2)
   4-Aminobenzoate [extracellular] + H+ [extracellular] => 4-Aminobenzoate [cytoplasm] + H+ [cytoplasm]

3. 4-Hydroxybenzoate transport via proton symport (4HBZt2)
   4-hydroxybenzoate [extracellular] + H+ [extracellular] <=> 4-hydroxybenzoate [cytoplasm] + H+ [cytoplasm]
   MetaNetX MNXR5264

4. 5-Fluorouracil transport via Faciliated Diffusion (5FURAt)
   5-Fluorouracil [extracellular] <=> 5-Fluorouracil [cytoplasm]

5. N-Acetyl-D-glucosamine transport via PEP:Pyr PTS (ACGApts), EC 2.7.1.69
   N-acetyl-D-glucosamine [extracellular] + Phosphoenolpyruvate [cytoplasm] => N-acetyl-D-glucosamine 6-phosphate(2-) [cytoplasm] + Pyruvate [cytoplasm]
   Genes: unknown gene and (PAD3_RS02300 or PAD3_RS03360) and PAD3_RS03240 and (PAD3_RS03360 or PAD3_RS02300)
   MetaNetX MNXR81468

6. acetate transporter (ACtr)
   Acetate [extracellular] <=> Acetate [cytoplasm]

7. L-alanyl-L-aspartate transport via ABC system (ALAASPabc)
   L-alanyl-L-aspartate [extracellular] + ATP [cytoplasm] + H2O [cytoplasm] => ADP [cytoplasm] + L-alanyl-L-aspartate [cytoplasm] + H+ [cytoplasm] + phosphate [cytoplasm]
   Genes: PAD3_RS07250 or PAD3_RS07240
   MetaNetX MNXR66728

8. L-alanyl-L-glutamine transport via ABC system (ALAGLNabc)
   L-alanyl-L-glutamine [extracellular] + ATP [cytoplasm] + H2O [cytoplasm] => ADP [cytoplasm] + L-alanyl-L-glutamine [cytoplasm] + H+ [cytoplasm] + phosphate [cytoplasm]
   Genes: PAD3_RS07250 or PAD3_RS07240
   MetaNetX MNXR66733

9. L-alanyl-L-glutamate transport via ABC system (ALAGLUabc)
   L-alanyl-L-glutamate [extracellular] + ATP [cytoplasm] + H2O [cytoplasm] => ADP [cytoplasm] + L-alanyl-L-glutamate [cytoplasm] + H+ [cytoplasm] + phosphate [cytoplasm]
   Genes: PAD3_RS07250 or PAD3_RS07240
   MetaNetX MNXR27782

10. L-alanylglycine transport via ABC system (ALAGLYabc)
   L-alanylglycine [extracellular] + ATP [cytoplasm] + H2O [cytoplasm] => ADP [cytoplasm] + L-alanylglycine [cytoplasm] + H+ [cytoplasm] + phosphate [cytoplasm]
   Genes: PAD3_RS07250 or PAD3_RS07240
   MetaNetX MNXR66734

11. L-alanyl-L-histidine transport via ABC system (ALAHISabc)
   L-alanyl-L-histidine [extracellular] + ATP [cytoplasm] + H2O [cytoplasm] => ADP [cytoplasm] + L-alanyl-L-histidine [cytoplasm] + H+ [cytoplasm] + phosphate [cytoplasm]
   Genes: PAD3_RS07250 or PAD3_RS07240
   MetaNetX MNXR66735

12. L-alanyl-L-leucine transport via ABC system (ALALEUabc)
   L-alanyl-L-leucine [extracellular] + ATP [cytoplasm] + H2O [cytoplasm] => ADP [cytoplasm] + L-alanyl-L-leucine [cytoplasm] + H+ [cytoplasm] + phosphate [cytoplasm]
   Genes: PAD3_RS07250 or PAD3_RS07240
   MetaNetX MNXR66736

13. L-alanyl-L-threonine transport via ABC system (ALATHRabc)
   L-alanyl-L-threonine [extracellular] + ATP [cytoplasm] + H2O [cytoplasm] => ADP [cytoplasm] + L-alanyl-L-threonine [cytoplasm] + H+ [cytoplasm] + phosphate [cytoplasm]
   Genes: PAD3_RS07250 or PAD3_RS07240
   MetaNetX MNXR79909

14. Allatoin transport in via proton symport (ALLTNt2r)
   Allantoin [extracellular] + H+ [extracellular] <=> Allantoin [cytoplasm] + H+ [cytoplasm]
   Genes: PAD3_RS08920
   MetaNetX MNXR81660

15. arbutin transport via PEP:Pyr PTS (ARBTpts)
   Arbutin [extracellular] + Phosphoenolpyruvate [cytoplasm] => Arbutin 6-phosphate [cytoplasm] + Pyruvate [cytoplasm]
   Genes: PAD3_RS03240 and unknown genes
   MetaNetX MNXR27756

16. L-arabinose transport via proton symport (ARBt2r)
   L-arabinose [extracellular] + H+ [extracellular] <=> L-arabinose [cytoplasm] + H+ [cytoplasm]
   Genes: PAD3_RS00670
   MetaNetX MNXR775

17. L-asparagine reversible transport via proton symport (ASNt2r)
   L-asparagine [extracellular] + H+ [extracellular] <=> L-asparagine [cytoplasm] + H+ [cytoplasm]
   MetaNetX MNXR849

18. Biotin transport via ABC system (BTNabc)
   ATP [cytoplasm] + Biotin [extracellular] + H2O [cytoplasm] => ADP [cytoplasm] + Biotin [cytoplasm] + H+ [cytoplasm] + phosphate [cytoplasm]
   Genes: PAD3_RS06965
   MetaNetX MNXR27598

19. Calcium transport via proton antiport, irreversible (CAt4i)
   calcium(2+) [extracellular] + H+ [cytoplasm] => calcium(2+) [cytoplasm] + H+ [extracellular]
   MetaNetX MNXR1036

20. cadmium transport out via ABC system (CD2abc1), EC 3.6.3.3, 3.6.3.46
   ATP [cytoplasm] + Cadmium [cytoplasm] + H2O [cytoplasm] => ADP [cytoplasm] + Cadmium [extracellular] + H+ [cytoplasm] + phosphate [cytoplasm]
   Genes: PAD3_RS04520 or PAD3_RS04370 or PAD3_RS09865
   MetaNetX MNXR19981

21. cadmium transport out via antiport, reversible (CD2t6r)
   Cadmium [cytoplasm] + H+ [extracellular] + potassium [extracellular] <=> Cadmium [extracellular] + H+ [cytoplasm] + potassium [cytoplasm]
   Genes: PAD3_RS04760
   MetaNetX MNXR79902

22. potassium transport via uniport reversible (facilitated diffusion) (Kt1r)
   potassium [extracellular] <=> potassium [cytoplasm]
   MetaNetX MNXR3189

23. potassium proton antiporter irreversible (Kt3)
   H+ [extracellular] + potassium [cytoplasm] => H+ [cytoplasm] + potassium [extracellular]
   Genes: PAD3_RS07295

24. Zinc transport out via antiport (ZN2t4)
   H+ [extracellular] + potassium [extracellular] + Zinc [cytoplasm] <=> H+ [cytoplasm] + potassium [cytoplasm] + Zinc [extracellular]
   Genes: PAD3_RS04760
   MetaNetX MNXR27629

25. zinc transport via ABC system (ZNabc), EC 3.6.3.5
   ATP [cytoplasm] + H2O [cytoplasm] + Zinc [extracellular] => ADP [cytoplasm] + H+ [cytoplasm] + phosphate [cytoplasm] + Zinc [cytoplasm]
   Genes: (PAD3_RS08155 or PAD3_RS08720) and PAD3_RS08725 and PAD3_RS08715
   MetaNetX MNXR5385

26. cellobiose transport via PEPPyr PTS (CELBpts)
   cellobiose [extracellular] + Phosphoenolpyruvate [cytoplasm] => 6-Phospho-beta-D-glucosyl-(1,4)-D-glucose [cytoplasm] + Pyruvate [cytoplasm]
   Genes: ((PAD3_RS03380 or PAD3_RS07970 or PAD3_RS05715 or PAD3_RS00740 or PAD3_RS06275 or PAD3_RS00600) and (PAD3_RS08770 or PAD3_RS03375)) or PAD3_RS03385 or PAD3_RS08775
   MetaNetX MNXR66727

27. L-cysteinylglycine transport via ABC system (CGLYabc)
   ATP [cytoplasm] + L-cysteinylglycine [extracellular] + H2O [cytoplasm] => ADP [cytoplasm] + L-cysteinylglycine [cytoplasm] + H+ [cytoplasm] + phosphate [cytoplasm]
   Genes: PAD3_RS07250 or PAD3_RS07240
   MetaNetX MNXR1130

28. choline transport via ABC system (CHLabc)
   ATP [cytoplasm] + Choline [extracellular] + H2O [cytoplasm] => ADP [cytoplasm] + Choline [cytoplasm] + H+ [cytoplasm] + phosphate [cytoplasm]
   Genes: PAD3_RS05140 and PAD3_RS05135 and PAD3_RS05130 and PAD3_RS05145
   MetaNetX MNXR1145

29. choline transport via proton symport, reversible (CHLt2r)
   Choline [extracellular] + H+ [extracellular] <=> Choline [cytoplasm] + H+ [cytoplasm]
   Genes: PAD3_RS05060
   MetaNetX MNXR1146

30. Choline ABC transport (CHOLabc)
   ATP [cytoplasm] + Choline sulfate [extracellular] + H2O [cytoplasm] => ADP [cytoplasm] + Choline sulfate [cytoplasm] + H+ [cytoplasm] + phosphate [cytoplasm]
   Genes: PAD3_RS05135 and PAD3_RS05130 and PAD3_RS05145 and PAD3_RS05140
   MetaNetX MNXR1157

31. CO2 Transporter via Diffusion (CO2t)
   CO2 [extracellular] <=> CO2 [cytoplasm]
   MetaNetX MNXR96810

32. cobalt transport in/out via permease (no H+) (COBALTt5)
   Co2+ [cytoplasm] <=> Co2+ [extracellular]
   Genes: PAD3_RS10320 or PAD3_RS04570 or PAD3_RS07885 or PAD3_RS08310
   MetaNetX MNXR82021

33. L-carnitine transport via ABC system (CRNabc)
   ATP [cytoplasm] + L-Carnitine [extracellular] + H2O [cytoplasm] => ADP [cytoplasm] + L-Carnitine [cytoplasm] + H+ [cytoplasm] + phosphate [cytoplasm]
   Genes: PAD3_RS05145 and PAD3_RS05135 and PAD3_RS05130 and PAD3_RS05140
   MetaNetX MNXR93923

34. cytosine transport in via proton symport (CSNt2)
   cytosine [extracellular] + H+ [extracellular] => cytosine [cytoplasm] + H+ [cytoplasm]
   Genes: PAD3_RS08920

35. diacetyl transport out via proton antiport (DACTt3)
   Diacetyl [cytoplasm] + H+ [extracellular] => Diacetyl [extracellular] + H+ [cytoplasm]

36. D-Alanine Transport via Proton Symport (DALAt2r)
   D-alanine [extracellular] + H+ [extracellular] <=> D-alanine [cytoplasm] + H+ [cytoplasm]
   Genes: PAD3_RS04535 or (PAD3_RS04535 and unknown gene)
   MetaNetX MNXR97135

37. M-diaminopimelic acid ABC transport (DAPabc)
   meso-2,6-Diaminoheptanedioate [extracellular] + ATP [cytoplasm] + H2O [cytoplasm] => meso-2,6-Diaminoheptanedioate [cytoplasm] + ADP [cytoplasm] + H+ [cytoplasm] + phosphate [cytoplasm]
   MetaNetX MNXR1433

38. Dextrin uptake via ABC transporter (DEXTRINabc)
   ATP [cytoplasm] + Dextrin [extracellular] + H2O [cytoplasm] => ADP [cytoplasm] + Dextrin [cytoplasm] + H+ [cytoplasm] + phosphate [cytoplasm]

39. Deoxyribose transport via ABC system (DRIBabc)
   ATP [cytoplasm] + 2-deoxy-D-ribose [extracellular] + H2O [cytoplasm] => ADP [cytoplasm] + 2-deoxy-D-ribose [cytoplasm] + H+ [cytoplasm] + phosphate [cytoplasm]
   Genes: PAD3_RS05300 and unknown genes
   MetaNetX MNXR53371

40. d_Serine transport via proton symport (DSERt2r)
   H+ [extracellular] + D-serine [extracellular] <=> H+ [cytoplasm] + D-serine [cytoplasm]
   Genes: PAD3_RS04535
   MetaNetX MNXR1803

41. D-Lactate Transport via Proton Symport (D_LACt2)
   H+ [extracellular] + D-lactate [extracellular] <=> H+ [cytoplasm] + D-lactate [cytoplasm]
   MetaNetX MNXR97838

42. Transport of estradiol-17-glucuronide (ESTRADIOLup)
   17beta-estradiol 3-glucosiduronic acid [extracellular] => 17beta-estradiol 3-glucosiduronic acid [cytoplasm]
   Genes: 1306952.3.995_58.peg

43. Transport of Estrone-3-glucuronide (ESTRONEup)
   estrone 3-glucosiduronic acid [extracellular] => estrone 3-glucosiduronic acid [cytoplasm]
   Genes: 1306952.3.995_58.peg

44. 5-fluorocytosine transport via Faciliated Diffusion (FCSNt)
   5-Fluorocytosine [extracellular] <=> 5-Fluorocytosine [cytoplasm]

45. iron (II) transport via ABC system (FE2abc)
   ATP [cytoplasm] + Fe2+ [extracellular] + H2O [cytoplasm] => ADP [cytoplasm] + Fe2+ [cytoplasm] + H+ [cytoplasm] + phosphate [cytoplasm]
   MetaNetX MNXR2211

46. iron (III) transport via ABC system (FE3abc), EC 3.6.3.30
   ATP [cytoplasm] + Fe3+ [extracellular] + H2O [cytoplasm] => ADP [cytoplasm] + Fe3+ [cytoplasm] + H+ [cytoplasm] + phosphate [cytoplasm]
   MetaNetX MNXR2227

47. Folate secretion (FOLte)
   Folate [cytoplasm] => Folate [extracellular]

48. D-fructose transport via PEP:Pyr PTS (FRUpts)
   D-Fructose [extracellular] + Phosphoenolpyruvate [cytoplasm] => D-Fructose 1-phosphate [cytoplasm] + Pyruvate [cytoplasm]
   Genes: (PAD3_RS00850 or PAD3_RS07470 or PAD3_RS07460 or PAD3_RS06140) and unknown gene and (PAD3_RS06140 or PAD3_RS07470) and (PAD3_RS07460 or PAD3_RS07470 or PAD3_RS00850 or PAD3_RS06140) and PAD3_RS03240
   MetaNetX MNXR82881

49. D-galactonate transport via proton symport, reversible (GALCTNt2r)
   D-Galactonate [extracellular] + H+ [extracellular] <=> D-Galactonate [cytoplasm] + H+ [cytoplasm]
   Genes: PAD3_RS00890
   MetaNetX MNXR2503

50. Galactitol transport via PEP:Pyr PTS (GALTpts)
   galactitol [extracellular] + Phosphoenolpyruvate [cytoplasm] => Galactitol 1-phosphate [cytoplasm] + Pyruvate [cytoplasm]
   Genes: unknown genes and PAD3_RS03240 and unknown genes
   MetaNetX MNXR2532

51. D-galactose transport via ABC system (GALabc), EC 3.6.3.17
   ATP [cytoplasm] + D-Galactose [extracellular] + H2O [cytoplasm] => ADP [cytoplasm] + D-Galactose [cytoplasm] + H+ [cytoplasm] + phosphate [cytoplasm]
   MetaNetX MNXR50923

52. Galactose Transport (Uniport) (GALt1r)
   D-Galactose [extracellular] <=> D-Galactose [cytoplasm]
   MetaNetX MNXR100025

53. D-Galactose Transport via Proton Symport (GALt2_2i)
   D-Galactose [extracellular] + 2 H+ [extracellular] => D-Galactose [cytoplasm] + 2 H+ [cytoplasm]
   Genes: PAD3_RS00670

54. D-glucosamine transport via PEP:Pyr PTS (GAMpts)
   D-Glucosamine [extracellular] + Phosphoenolpyruvate [cytoplasm] => D-Glucosamine 6-phosphate [cytoplasm] + Pyruvate [cytoplasm]
   Genes: PAD3_RS03240 and unknown gene
   MetaNetX MNXR2545

55. D-gluconate transport via proton symport, reversible (GLCNt2r)
   D-gluconate [extracellular] + H+ [extracellular] <=> D-gluconate [cytoplasm] + H+ [cytoplasm]
   Genes: PAD3_RS04160
   MetaNetX MNXR2667

56. D-glucose transport via ABC system (GLCabc), EC 3.6.3.17
   ATP [cytoplasm] + D-glucose [extracellular] + H2O [cytoplasm] => ADP [cytoplasm] + D-glucose [cytoplasm] + H+ [cytoplasm] + phosphate [cytoplasm]
   MetaNetX MNXR93922

57. D-glucose transport via PEP:Pyr PTS (GLCpts)
   D-glucose [extracellular] + Phosphoenolpyruvate [cytoplasm] => D-Glucose 6-phosphate [cytoplasm] + Pyruvate [cytoplasm]
   Genes: unknown genes and PAD3_RS03240 and unknown genes or ((PAD3_RS04355 or PAD3_RS08445) and (PAD3_RS08445 or PAD3_RS04355))
   MetaNetX MNXR93928

58. L-glutamine transport via ABC system (GLNabc), EC 3.6.3.21
   ATP [cytoplasm] + L-glutamine [extracellular] + H2O [cytoplasm] => ADP [cytoplasm] + L-glutamine [cytoplasm] + H+ [cytoplasm] + phosphate [cytoplasm]
   Genes: PAD3_RS03145 and unknown gene and PAD3_RS08205
   MetaNetX MNXR2704

59. L-glutamate transport via proton symport, reversible (GLUt2r)
   L-glutamate [extracellular] + H+ [extracellular] <=> L-glutamate [cytoplasm] + H+ [cytoplasm]
   Genes: PAD3_RS09000 or PAD3_RS09530
   MetaNetX MNXR31615

60. Na+/glutamate symport (reversible) (GLUt4r)
   L-glutamate [extracellular] + Sodium [extracellular] <=> L-glutamate [cytoplasm] + Sodium [cytoplasm]
   Genes: PAD3_RS09530 or PAD3_RS09000
   MetaNetX MNXR31616

61. Glycyl-L-asparagine transport via ABC system (GLYASNabc)
   ATP [cytoplasm] + Glycyl-L-asparagine [extracellular] + H2O [cytoplasm] => ADP [cytoplasm] + Glycyl-L-asparagine [cytoplasm] + H+ [cytoplasm] + phosphate [cytoplasm]
   Genes: PAD3_RS07250 or PAD3_RS07240
   MetaNetX MNXR66738

62. Glycyl-L-aspartate transport via ABC system (GLYASPabc)
   ATP [cytoplasm] + Glycyl-L-aspartate [extracellular] + H2O [cytoplasm] => ADP [cytoplasm] + Glycyl-L-aspartate [cytoplasm] + H+ [cytoplasm] + phosphate [cytoplasm]
   Genes: PAD3_RS07250 or PAD3_RS07240
   MetaNetX MNXR66732

63. Glycine betaine transport via ABC system (GLYBabc)
   ATP [cytoplasm] + glycine betaine [extracellular] + H2O [cytoplasm] => ADP [cytoplasm] + glycine betaine [cytoplasm] + H+ [cytoplasm] + phosphate [cytoplasm]
   Genes: PAD3_RS08905 or PAD3_RS08910
   MetaNetX MNXR2744

64. Glycine betaine transport via proton symport, reversible (GLYBt2r)
   glycine betaine [extracellular] + H+ [extracellular] <=> glycine betaine [cytoplasm] + H+ [cytoplasm]
   Genes: PAD3_RS05060
   MetaNetX MNXR2745

65. Gly-Cys ABC transporter (GLYCYSabc)
   ATP [cytoplasm] + Gly-Cys [extracellular] + H2O [cytoplasm] => ADP [cytoplasm] + Gly-Cys [cytoplasm] + H+ [cytoplasm] + phosphate [cytoplasm]
   Genes: PAD3_RS07250 or PAD3_RS07240
   MetaNetX MNXR29608

66. Glycerol Transport via Channel (GLYCt)
   Glycerol [cytoplasm] <=> Glycerol [extracellular]
   Genes: PAD3_RS04970 or PAD3_RS03625
   MetaNetX MNXR100343

67. Glycyl-L-glutamine transport via ABC system (GLYGLNabc)
   ATP [cytoplasm] + Glycyl-L-glutamine [extracellular] + H2O [cytoplasm] => ADP [cytoplasm] + Glycyl-L-glutamine [cytoplasm] + H+ [cytoplasm] + phosphate [cytoplasm]
   Genes: PAD3_RS07250 or PAD3_RS07240
   MetaNetX MNXR66739

68. Glycyl-L-glutamate transport via ABC system (GLYGLUabc)
   ATP [cytoplasm] + Glycyl-L-glutamate [extracellular] + H2O [cytoplasm] => ADP [cytoplasm] + Glycyl-L-glutamate [cytoplasm] + H+ [cytoplasm] + phosphate [cytoplasm]
   Genes: PAD3_RS07250 or PAD3_RS07240
   MetaNetX MNXR66729

69. Transport of Glycylleucine by the Apical Pept1 Amino Acid Transporters (GLYLEUPEPT1tc)
   Glycylleucine [extracellular] + H+ [extracellular] => Glycylleucine [cytoplasm] + H+ [cytoplasm]
   Genes: PAD3_RS07250 or PAD3_RS07240
   MetaNetX MNXR100350

70. Glycyl-L-methionine transport via ABC system (GLYMETabc)
   ATP [cytoplasm] + Glycyl-L-methionine [extracellular] + H2O [cytoplasm] => ADP [cytoplasm] + Glycyl-L-methionine [cytoplasm] + H+ [cytoplasm] + phosphate [cytoplasm]
   Genes: PAD3_RS07250 or PAD3_RS07240
   MetaNetX MNXR66730

71. Glycyl-L-phenylalanine transport via ABC system (GLYPHEabc)
   ATP [cytoplasm] + Glycylphenylalanine [extracellular] + H2O [cytoplasm] => ADP [cytoplasm] + Glycylphenylalanine [cytoplasm] + H+ [cytoplasm] + phosphate [cytoplasm]
   Genes: PAD3_RS07250 or PAD3_RS07240
   MetaNetX MNXR29610

72. Glycyl-L-proline transport via ABC system (GLYPROabc)
   ATP [cytoplasm] + Glycylproline [extracellular] + H2O [cytoplasm] => ADP [cytoplasm] + Glycylproline [cytoplasm] + H+ [cytoplasm] + phosphate [cytoplasm]
   Genes: PAD3_RS07250 or PAD3_RS07240
   MetaNetX MNXR27780

73. Glycyl-L-tyrosine transport via ABC system (GLYTYRabc)
   ATP [cytoplasm] + Glycyl-L-tyrosine [extracellular] + H2O [cytoplasm] => ADP [cytoplasm] + Glycyl-L-tyrosine [cytoplasm] + H+ [cytoplasm] + phosphate [cytoplasm]
   Genes: PAD3_RS07250 or PAD3_RS07240
   MetaNetX MNXR29611

74. Glycine Reversible Transport via Proton Symport (GLYt2r)
   Glycine [extracellular] + H+ [extracellular] <=> Glycine [cytoplasm] + H+ [cytoplasm]
   Genes: PAD3_RS05060 or PAD3_RS04535
   MetaNetX MNXR100368

75. H2O Transport via Diffusion (H2Ot)
   H2O [extracellular] <=> H2O [cytoplasm]
   MetaNetX MNXR98641

76. Heme transport via ABC system (HEMEti), EC 3.6.3.41
   ATP [cytoplasm] + H2O [cytoplasm] + Protoheme [extracellular] => ADP [cytoplasm] + H+ [cytoplasm] + Protoheme [cytoplasm] + phosphate [cytoplasm]
   MetaNetX MNXR76153

77. Mercury (Hg+2) ABC transporter (HG2abc)
   ATP [cytoplasm] + H2O [cytoplasm] + Hg2+ [cytoplasm] => ADP [cytoplasm] + H+ [cytoplasm] + Hg2+ [extracellular] + phosphate [cytoplasm]
   Genes: PAD3_RS09865 or PAD3_RS04370 or PAD3_RS04520
   MetaNetX MNXR2956

78. L-histidine reversible transport via proton symport (HISt2r)
   H+ [extracellular] + L-histidine [extracellular] <=> H+ [cytoplasm] + L-histidine [cytoplasm]
   MetaNetX MNXR2972

79. Hypoxanthine Transport (HYXNt)
   Hypoxanthine [extracellular] <=> Hypoxanthine [cytoplasm]
   Genes: PAD3_RS08635 or PAD3_RS08245
   MetaNetX MNXR100749

80. L-isoleucine reversible transport via proton symport (ILEt2r)
   H+ [extracellular] + L-isoleucine [extracellular] <=> H+ [cytoplasm] + L-isoleucine [cytoplasm]
   MetaNetX MNXR3095

81. Lactulose transport via proton symport (LACTLt)
   H+ [extracellular] + Lactulose [extracellular] <=> H+ [cytoplasm] + Lactulose [cytoplasm]

82. Lactose transport via proton symport (LCTSt)
   H+ [extracellular] + Lactose [extracellular] <=> H+ [cytoplasm] + Lactose [cytoplasm]
   Genes: PAD3_RS06485
   MetaNetX MNXR3208

83. L-leucine reversible transport via proton symport (LEUt2r)
   H+ [extracellular] + L-leucine [extracellular] <=> H+ [cytoplasm] + L-leucine [cytoplasm]
   MetaNetX MNXR3223

84. L-lysine reversible transport via proton symport (LYSt2r)
   H+ [extracellular] + L-lysine [extracellular] <=> H+ [cytoplasm] + L-lysine [cytoplasm]
   Genes: PAD3_RS04795
   MetaNetX MNXR3355

85. L-Lactate Reversible Transport via Proton Symport (L_LACt2r)
   H+ [extracellular] + L-lactate [extracellular] <=> H+ [cytoplasm] + L-lactate [cytoplasm]
   MetaNetX MNXR101277

86. maltose transport via PEP:Pyr PTS (MALTpts)
   Maltose [extracellular] + Phosphoenolpyruvate [cytoplasm] => Maltose 6-phosphate [cytoplasm] + Pyruvate [cytoplasm]
   Genes: (PAD3_RS04355 or PAD3_RS08445) and PAD3_RS03240 and (PAD3_RS08445 or PAD3_RS04355) and unknown gene
   MetaNetX MNXR3404

87. mannotriose transport via ABC transporter (MANTRabc)
   ATP [cytoplasm] + H2O [cytoplasm] + mannotriose (beta-1,4) [extracellular] => ADP [cytoplasm] + H+ [cytoplasm] + mannotriose (beta-1,4) [cytoplasm] + phosphate [cytoplasm]

88. D-mannose transport via PEP:Pyr PTS (MANpts)
   D-Mannose [extracellular] + Phosphoenolpyruvate [cytoplasm] => D-Mannose 6-phosphate [cytoplasm] + Pyruvate [cytoplasm]
   Genes: PAD3_RS06435 or PAD3_RS09595 or PAD3_RS07515 or (PAD3_RS03240 and (PAD3_RS09585 or PAD3_RS04240 or PAD3_RS04235 or PAD3_RS06420 or PAD3_RS05655 or PAD3_RS07500 or PAD3_RS10010) and (PAD3_RS05640 or PAD3_RS09590 or PAD3_RS07520 or PAD3_RS06430) and unknown gene and (PAD3_RS10010 or PAD3_RS04235 or PAD3_RS06425 or PAD3_RS05655 or PAD3_RS04240 or PAD3_RS09610 or PAD3_RS09585 or PAD3_RS07525))
   MetaNetX MNXR3429

89. Melibiose transport in via symport, reversible (MELIBt2r)
   H+ [extracellular] + Melibiose [extracellular] <=> H+ [cytoplasm] + Melibiose [cytoplasm]
   Genes: PAD3_RS05790
   MetaNetX MNXR3479

90. L-methionyl-L-alanine transport via ABC system (METALAabc)
   ATP [cytoplasm] + H2O [cytoplasm] + L-methionyl-L-alanine [extracellular] => ADP [cytoplasm] + H+ [cytoplasm] + L-methionyl-L-alanine [cytoplasm] + phosphate [cytoplasm]
   Genes: PAD3_RS07250 or PAD3_RS07240
   MetaNetX MNXR79907

91. D-methionine transport via ABC system (METDabc)
   ATP [cytoplasm] + H2O [cytoplasm] + D-Methionine [extracellular] => ADP [cytoplasm] + H+ [cytoplasm] + D-Methionine [cytoplasm] + phosphate [cytoplasm]
   Genes: PAD3_RS03930 and PAD3_RS03925 and unknown gene
   MetaNetX MNXR3489

92. L-methionine S-oxide transport via ABC system (METSOX1abc)
   ATP [cytoplasm] + H2O [cytoplasm] + L-Methionine Sulfoxide [extracellular] => ADP [cytoplasm] + H+ [cytoplasm] + L-Methionine Sulfoxide [cytoplasm] + phosphate [cytoplasm]
   Genes: PAD3_RS03930 and unknown gene and PAD3_RS03925
   MetaNetX MNXR3496

93. L-methionine R-oxide transport via ABC system (METSOX2abc)
   ATP [cytoplasm] + H2O [cytoplasm] + L-methionine-R-sulfoxide [extracellular] => ADP [cytoplasm] + H+ [cytoplasm] + L-methionine-R-sulfoxide [cytoplasm] + phosphate [cytoplasm]
   Genes: PAD3_RS03930 and PAD3_RS03925 and unknown gene
   MetaNetX MNXR27805

94. L-methionine transport via ABC system (METabc)
   ATP [cytoplasm] + H2O [cytoplasm] + L-methionine [extracellular] => ADP [cytoplasm] + H+ [cytoplasm] + L-methionine [cytoplasm] + phosphate [cytoplasm]
   Genes: unknown gene and PAD3_RS03925 and PAD3_RS03930
   MetaNetX MNXR3503

95. Menaquinone secretion (menaquinone 7) (MK7te)
   Menaquinone 7 [extracellular] => Menaquinone 7 [cytoplasm]
   MetaNetX MNXR80882

96. mannitol transport via PEP:Pyr PTS (MNLpts)
   D-Mannitol [extracellular] + Phosphoenolpyruvate [cytoplasm] => D-Mannitol 1-phosphate [cytoplasm] + Pyruvate [cytoplasm]
   Genes: PAD3_RS03240 and unknown genes
   MetaNetX MNXR38088

97. manganese transport in via proton symport (MNt2)
   H+ [extracellular] + Mn2+ [extracellular] => H+ [cytoplasm] + Mn2+ [cytoplasm]
   Genes: PAD3_RS05315 or PAD3_RS09035
   MetaNetX MNXR69476

98. Transport of Thf, Extracellular (MTHFTe)
   5-Methyltetrahydrofolate [cytoplasm] => 5-Methyltetrahydrofolate [extracellular]

99. Nicotinic acid transport by proton symport reversible (NACt2r)
   H+ [cytoplasm] + Nicotinate [cytoplasm] <=> H+ [extracellular] + Nicotinate [extracellular]

100. Transport of Ammonium ion (NH4tb), EC 3.2.1.18
   Ammonium [extracellular] <=> Ammonium [cytoplasm]
   MetaNetX MNXR82602

101. O2 transport in via diffusion (O2t5i)
   O2 [extracellular] => O2 [cytoplasm]

102. Lead (Pb+2) ABC transporter (PBt)
   ATP [cytoplasm] + H2O [cytoplasm] + Lead [cytoplasm] => ADP [cytoplasm] + H+ [cytoplasm] + Lead [extracellular] + phosphate [cytoplasm]
   Genes: PAD3_RS04370 or PAD3_RS04520 or PAD3_RS09865
   MetaNetX MNXR94339

103. L-phenylalanine reversible transport via proton symport (PHEt2r)
   H+ [extracellular] + L-phenylalanine [extracellular] <=> H+ [cytoplasm] + L-phenylalanine [cytoplasm]
   MetaNetX MNXR29122

104. phosphate transport via ABC system (PIabc), EC 3.6.3.27
   ATP [cytoplasm] + H2O [cytoplasm] + phosphate [extracellular] => ADP [cytoplasm] + H+ [cytoplasm] + 2 phosphate [cytoplasm]
   Genes: PAD3_RS00515 and PAD3_RS00510 and (PAD3_RS00525 or PAD3_RS00520) and PAD3_RS00505
   MetaNetX MNXR4293

105. Pantothenate sodium symporter (PNTOt4)
   Sodium [extracellular] + (R)-Pantothenate [extracellular] => Sodium [cytoplasm] + (R)-Pantothenate [cytoplasm]
   MetaNetX MNXR103054

106. Propionate transport via proton symport reversible (PPAt2r)
   H+ [cytoplasm] + Propionate [cytoplasm] <=> H+ [extracellular] + Propionate [extracellular]

107. L-proline transport via ABC system (PROabc)
   ATP [cytoplasm] + H2O [cytoplasm] + L-proline [extracellular] => ADP [cytoplasm] + H+ [cytoplasm] + phosphate [cytoplasm] + L-proline [cytoplasm]
   Genes: PAD3_RS08905 or PAD3_RS08910
   MetaNetX MNXR4453

108. putrescine transport in via proton symport (PTRCt2)
   H+ [extracellular] + Putrescine [extracellular] => H+ [cytoplasm] + Putrescine [cytoplasm]
   MetaNetX MNXR4520

109. Ubiquinone-8 uptake via ABC transporter (Q8abc)
   ATP [cytoplasm] + H2O [cytoplasm] + Ubiquinone-8 [extracellular] => ADP [cytoplasm] + H+ [cytoplasm] + phosphate [cytoplasm] + Ubiquinone-8 [cytoplasm]

110. Transport of regorafenib-glucuronide (REGFNB_GLCt)
   regorafenib-N-β-glucuronide [extracellular] => regorafenib-N-β-glucuronide [cytoplasm]
   Genes: 1306952.3.995_58.peg

111. riboflavin transport in via proton symport reversible (RIBFLVt2r)
   H+ [extracellular] + Riboflavin [extracellular] <=> H+ [cytoplasm] + Riboflavin [cytoplasm]
   Genes: PAD3_RS06960
   MetaNetX MNXR4624

112. salicin transport via PEP:Pyr PTS (SALCpts)
   Phosphoenolpyruvate [cytoplasm] + Salicin [extracellular] => Pyruvate [cytoplasm] + Salicin 6-phosphate [cytoplasm]
   Genes: PAD3_RS03240 and unknown genes
   MetaNetX MNXR55898

113. D sorbitol transport via PEPPyr PTS (SBTpts)
   Phosphoenolpyruvate [cytoplasm] + D-glucitol [extracellular] => Pyruvate [cytoplasm] + D-Sorbitol 6-phosphate [cytoplasm]
   Genes: unknown gene and PAD3_RS03240 and unknown genes and PAD3_RS05975
   MetaNetX MNXR4785

114. L-serine reversible transport via proton symport (SERt2r)
   H+ [extracellular] + L-serine [extracellular] <=> H+ [cytoplasm] + L-serine [cytoplasm]
   Genes: PAD3_RS04535
   MetaNetX MNXR104352

115. Siroheme transport via ABC system (SHEMEabc)
   ATP [cytoplasm] + H2O [cytoplasm] + Siroheme [extracellular] => ADP [cytoplasm] + H+ [cytoplasm] + phosphate [cytoplasm] + Siroheme [cytoplasm]

116. sulfate transport in via proton symport (SO4t2)
   H+ [extracellular] + sulfate [extracellular] <=> H+ [cytoplasm] + sulfate [cytoplasm]
   MetaNetX MNXR4870

117. spermidine transport via ABC system (SPMDabc), EC 3.6.3.31
   ATP [cytoplasm] + H2O [cytoplasm] + Spermidine [extracellular] => ADP [cytoplasm] + H+ [cytoplasm] + phosphate [cytoplasm] + Spermidine [cytoplasm]
   MetaNetX MNXR29075

118. succinate transport via proton symport (SUCCt2r)
   H+ [extracellular] + Succinate [extracellular] <=> H+ [cytoplasm] + Succinate [cytoplasm]
   MetaNetX MNXR4949

119. sucrose transport via PEP:Pyr PTS (SUCpts), EC 2.7.1.69
   Phosphoenolpyruvate [cytoplasm] + Sucrose [extracellular] => Pyruvate [cytoplasm] + Sucrose 6-phosphate [cytoplasm]
   Genes: PAD3_RS03240 and (PAD3_RS07195 or PAD3_RS07790) and (PAD3_RS07790 or PAD3_RS07195) and unknown gene
   MetaNetX MNXR4963

120. Tetrahydrofolate secretion (THFte)
   5,6,7,8-Tetrahydrofolate [cytoplasm] => 5,6,7,8-Tetrahydrofolate [extracellular]

121. thiamine transport via ABC system (THMabc)
   ATP [cytoplasm] + H2O [cytoplasm] + Thiamin [extracellular] => ADP [cytoplasm] + H+ [cytoplasm] + phosphate [cytoplasm] + Thiamin [cytoplasm]
   Genes: PAD3_RS07430 and PAD3_RS07435 and unknown gene
   MetaNetX MNXR5051

122. Thiamine Transport in via Proton Antiport (THMt3)
   H+ [cytoplasm] + Thiamin [extracellular] <=> H+ [extracellular] + Thiamin [cytoplasm]
   Genes: PAD3_RS08920
   MetaNetX MNXR104829

123. L-threonine reversible transport via proton symport (THRt2r)
   H+ [extracellular] + L-threonine [extracellular] <=> H+ [cytoplasm] + L-threonine [cytoplasm]
   MetaNetX MNXR5067

124. trehalose transport via PEP:Pyr PTS (TREpts), EC 2.7.1.69
   Phosphoenolpyruvate [cytoplasm] + Trehalose [extracellular] => Pyruvate [cytoplasm] + alpha,alpha-Trehalose 6-phosphate [cytoplasm]
   Genes: PAD3_RS03350 and unknown gene and PAD3_RS03350 and PAD3_RS03240
   MetaNetX MNXR5126

125. L-tryptophan reversible transport via proton symport (TRPt2r)
   H+ [extracellular] + L-tryptophan [extracellular] <=> H+ [cytoplasm] + L-tryptophan [cytoplasm]
   MetaNetX MNXR5145

126. L-tyrosine reversible transport via proton symport (TYRt2r)
   H+ [extracellular] + L-tyrosine [extracellular] <=> H+ [cytoplasm] + L-tyrosine [cytoplasm]
   MetaNetX MNXR5180

127. uracil transport in via proton symport (URAt2)
   H+ [extracellular] + uracil [extracellular] => H+ [cytoplasm] + uracil [cytoplasm]
   Genes: PAD3_RS08920 or PAD3_RS02665

128. L-valine reversible transport via proton symport (VALt2r)
   H+ [extracellular] + L-valine [extracellular] <=> H+ [cytoplasm] + L-valine [cytoplasm]
   MetaNetX MNXR5323

129. xanthine transport in via proton symport (XANt2)
   H+ [extracellular] + Xanthine [extracellular] => H+ [cytoplasm] + Xanthine [cytoplasm]
   Genes: PAD3_RS05110 or PAD3_RS04725

130. D-xylose transport via ABC system (XYLabc)
   ATP [cytoplasm] + H2O [cytoplasm] + aldehydo-D-xylose [extracellular] => ADP [cytoplasm] + H+ [cytoplasm] + phosphate [cytoplasm] + aldehydo-D-xylose [cytoplasm]
   MetaNetX MNXR79874

131. D-Xylose Reversible Transport (XYLt)
   aldehydo-D-xylose [extracellular] <=> aldehydo-D-xylose [cytoplasm]
   Genes: PAD3_RS00670 or PAD3_RS04595 or PAD3_RS05575
   MetaNetX MNXR105270

132. Transport of estriol-16-glucuronide (estriolup)
   16-Glucuronide-estriol [extracellular] => 16-Glucuronide-estriol [cytoplasm]
   Genes: 1306952.3.995_58.peg

133. Major Facilitator(MFS) TCDB:2.A.1.14.6 (r2137)
   Chloride [extracellular] <=> Chloride [cytoplasm]
   MetaNetX MNXR1218

134. Copper transport via ABC system (Cuabc), EC 3.6.3.4
   ATP [cytoplasm] + Cu2+ [extracellular] + H2O [cytoplasm] => ADP [cytoplasm] + Cu2+ [cytoplasm] + H+ [cytoplasm] + phosphate [cytoplasm]
   Genes: PAD3_RS04520 or PAD3_RS04370 or PAD3_RS09865
   MetaNetX MNXR19990

135. Copper export via ATPase (Cut1), EC 3.6.3, 3.6.3.4
   ATP [cytoplasm] + Cu2+ [cytoplasm] + H2O [cytoplasm] => ADP [cytoplasm] + Cu2+ [extracellular] + H+ [cytoplasm] + phosphate [cytoplasm]
   Genes: PAD3_RS09865 or PAD3_RS04520 or PAD3_RS04370
   MetaNetX MNXR19990

136. magnesium transport via ABC system (MG2abc), EC 3.6.3.2
   ATP [cytoplasm] + H2O [cytoplasm] + magnesium [extracellular] => ADP [cytoplasm] + H+ [cytoplasm] + magnesium [cytoplasm] + phosphate [cytoplasm]
   MetaNetX MNXR3513

137. magnesium transport in/out via permease (no H+) (MGt5)
   magnesium [cytoplasm] <=> magnesium [extracellular]
   Genes: PAD3_RS08310 or PAD3_RS07885 or PAD3_RS10320 or PAD3_RS04570
   MetaNetX MNXR3516

138. ornithine transport via diffusion (extracellular to periplasm) (ORNt)
   Ornithine [extracellular] <=> Ornithine [cytoplasm]
   MetaNetX MNXR102223

139. Y+Lat2 Utilized Transport (r1667)
   L-arginine [extracellular] + Ornithine [cytoplasm] <=> L-arginine [cytoplasm] + Ornithine [extracellular]
   Genes: PAD3_RS08735 or PAD3_RS08745 or PAD3_RS02120 or PAD3_RS06310
   MetaNetX MNXR30738

140. D-ribose transport out via ABC system (RIBABCte)
   ATP [cytoplasm] + H2O [cytoplasm] + D-ribose [cytoplasm] => ADP [cytoplasm] + H+ [cytoplasm] + phosphate [cytoplasm] + D-ribose [extracellular]
   Genes: unknown genes and PAD3_RS05300 and unknown gene
   MetaNetX MNXR69860

141. D-ribose transport via ABC system (RIBabc), EC 3.6.3.17
   ATP [cytoplasm] + H2O [cytoplasm] + D-ribose [extracellular] => ADP [cytoplasm] + H+ [cytoplasm] + phosphate [cytoplasm] + D-ribose [cytoplasm]
   Genes: (PAD3_RS05300 and unknown genes or PAD3_RS05295
   MetaNetX MNXR69860

Genes: PAD3_RS02300, PAD3_RS03360, PAD3_RS03240, PAD3_RS07250, PAD3_RS07240, PAD3_RS08920, PAD3_RS00670, PAD3_RS06965, PAD3_RS04520, PAD3_RS04370, PAD3_RS09865, PAD3_RS04760, PAD3_RS03380, PAD3_RS07970, PAD3_RS05715, PAD3_RS00740, PAD3_RS06275, PAD3_RS00600, PAD3_RS08770, PAD3_RS03375, PAD3_RS03385, PAD3_RS08775, PAD3_RS05140, PAD3_RS05135, PAD3_RS05130, PAD3_RS05145, PAD3_RS05060, PAD3_RS10320, PAD3_RS04570, PAD3_RS07885, PAD3_RS08310, PAD3_RS04535, PAD3_RS05300, 1306952.3.995_58.peg, PAD3_RS00850, PAD3_RS07470, PAD3_RS07460, PAD3_RS06140, PAD3_RS00890, PAD3_RS04160, PAD3_RS04355, PAD3_RS08445, PAD3_RS03145, PAD3_RS08205, PAD3_RS09000, PAD3_RS09530, PAD3_RS08905, PAD3_RS08910, PAD3_RS04970, PAD3_RS03625, PAD3_RS08635, PAD3_RS08245, PAD3_RS07295, PAD3_RS06485, PAD3_RS04795, PAD3_RS06435, PAD3_RS09595, PAD3_RS07515, PAD3_RS09585, PAD3_RS04240, PAD3_RS04235, PAD3_RS06420, PAD3_RS05655, PAD3_RS07500, PAD3_RS10010, PAD3_RS05640, PAD3_RS09590, PAD3_RS07520, PAD3_RS06430, PAD3_RS06425, PAD3_RS09610, PAD3_RS07525, PAD3_RS05790, PAD3_RS03930, PAD3_RS03925, PAD3_RS05315, PAD3_RS09035, PAD3_RS00515, PAD3_RS00510, PAD3_RS00525, PAD3_RS00520, PAD3_RS00505, PAD3_RS06960, PAD3_RS05295, PAD3_RS05975, PAD3_RS07195, PAD3_RS07790, PAD3_RS07430, PAD3_RS07435, PAD3_RS03350, PAD3_RS02665, PAD3_RS05110, PAD3_RS04725, PAD3_RS04595, PAD3_RS05575, PAD3_RS08155, PAD3_RS08720, PAD3_RS08725, PAD3_RS08715, PAD3_RS08735, PAD3_RS08745, PAD3_RS02120, PAD3_RS06310